One subsystem of 1596.253 (emmamglass/ProbioticsAndWomensHealth), a genome-scale metabolic model of Lactobacillus gasseri: 16 reactions and 16 genes.
The model file names no subsystems; reactions are grouped by the subsystem or pathway that their identifiers have in BiGG, VMH, KEGG or MetaCyc, so a group may be only a fragment of its pathway.
Gene identifiers with a prefix, such as rbar:AWN76_000305, appear to be sequence matches in KEGG and can belong to other species.

1. CTP:N-acetylneuraminate cytidylyltransferase, EC 2.7.7.43
   5-acetamido-3,5-dideoxy-D-glycero-beta-D-galacto-non-2-ulopyranosonate + CTP → CMP-N-acetylneuraminate + PPi + H+  (cytosol)
   Genes: ag:WP_005897387

2. Ctp:N-Glycoloylneuraminate Cytidylyltransferase, EC 2.7.7.43
   NeuNGc + CTP → CMP-NeuNGc + PPi + H+  (cytosol)
   Genes: ag:WP_005897387

3. chitobiose N-acetylglucosaminohydrolase, EC 3.2.1.52
   Chitobiose + H2O ⇌ 2 N-Acetyl-beta-D-glucosamine  (cytosol)
   Genes: rbar:AWN76_000305

4. Atp:N-Acetyl-D-Glucosamine 6-Phosphotransferase, EC 2.7.1.59
   ATP + N-Acetyl-beta-D-glucosamine ⇌ ADP + H+ + N-Acetyl-D-glucosamine 6-phosphate  (cytosol)
   Genes: cgo:Corgl_1762

5. N-Acetyl-D-glucosamine 6-phosphate 2-epimerase, EC 5.1.3.9
   N-Acetyl-D-glucosamine 6-phosphate ⇌ N-Acetylmannosamine 6-phosphate  (cytosol)
   Genes: lga:LGAS_1687 or plp:Ple7327_1752

6. N-Acetyl-D-glucosamine-6-phosphate amidohydrolase, EC 3.5.1.25
   H2O + N-Acetyl-D-glucosamine 6-phosphate ⇌ D-Glucosamine phosphate + Acetate  (cytosol)
   Genes: lga:LGAS_0116

7. Phosphoglucosamine Mutase, EC 5.4.2.10
   D-Glucosamine phosphate ⇌ D-Glucosamine1-phosphate  (cytosol)
   Genes: lga:LGAS_1286

8. Glucosamine-1-Phosphate N-Acetyltransferase, EC 2.3.1.157
   Acetyl-CoA + D-Glucosamine1-phosphate → CoA + H+ + N-Acetyl-D-glucosamine1-phosphate  (cytosol)
   Genes: lga:LGAS_0211

9. Udp-N-Acetylglucosamine Diphosphorylase, EC 2.7.7.23
   N-Acetyl-D-glucosamine1-phosphate + UTP ⇌ PPi + UDP-N-acetylglucosamine  (cytosol)
   Genes: lga:LGAS_0211

10. UDP-N-acetyl-D-glucosamine 2-epimerase, EC 5.1.3.14
   UDP-N-acetylglucosamine ⇌ UDP-N-acetyl-D-mannosamine  (cytosol)
   Genes: lga:LGAS_0697

11. Phosphoenolpyruvate:Udp-N-Acetyl-D-Glucosamine 1-Carboxyvinyl-Transferase, EC 2.5.1.7
   UDP-N-acetylglucosamine + Phosphoenolpyruvate → UDP-N-acetylglucosamine enolpyruvate + Phosphate  (cytosol)
   Genes: lga:LGAS_0227 or mph:MLP_25410

12. UDP-N-acetylmuramate:NADP+ oxidoreductase, EC 1.1.1.158, 1.3.1.98
   UDP-MurNAc + NADP ⇌ UDP-N-acetylglucosamine enolpyruvate + NADPH + H+  (cytosol)
   Genes: lga:LGAS_1293

13. UDP-N-acetylmuramate:NADP+ oxidoreductase, EC 1.1.1.158, 1.3.1.98
   UDP-MurNAc + NAD ⇌ NADH + H+ + UDP-N-acetylglucosamine enolpyruvate  (cytosol)
   Genes: lga:LGAS_1293

14. Atp:D-Glucosamine 6-Phosphotransferase, EC 2.7.1.1, 2.7.1.8
   GLUM + ATP ⇌ ADP + H+ + D-Glucosamine phosphate  (cytosol)
   Genes: lhr:R0052_03605 or lay:LAB52_07630

15. D-Glucosamine-6-Phosphate Aminohydrolase (Ketol Isomerizing), EC 3.5.99.6
   H2O + D-Glucosamine phosphate ⇌ NH3 + 6-O-phosphonato-beta-D-fructofuranose  (cytosol)
   Genes: lga:LGAS_1861

16. N-Acetylmuramate 6-Phosphate Hydro-Lyase (N-Acetyl-D-Glucosamine 6-Phosphate Forming), EC 4.2.1.126
   2-acetamido-3-O-[(1R)-1-carboxylatoethyl]-2-deoxy-6-O-phosphonato-beta-D-glucopyranose + H2O ⇌ D-Lactate + N-Acetyl-D-glucosamine 6-phosphate  (cytosol)
   Genes: lga:LGAS_1857

Subsystem: Amino sugar and nucleotide sugar metabolism